Pathway: Biosynthesis of cofactors - Capsulimonas corticalis
KEGG pathway ccot01240
Organism: Capsulimonas corticalis (Prokaryotes > Bacteria > Armatimonadota > Capsulimonas)
The steps and any description are KEGG's general ones. This genome's genes are matched to them by orthology.
Class: Pathway map

## Pyrimidine ribonucleotide biosynthesis, UMP => UDP/UTP,CDP/CTP (module M00052, complete in this genome)
1. UMP <=> UDP. ATP + UMP <=> ADP + UDP (R00158, EC 2.7.4.22). Catalysed by uridylate kinase: pyrH (CCAX7_37960).
2. UDP <=> UTP. ATP + UDP <=> ADP + UTP (R00156, EC 2.7.4.6). Catalysed by nucleoside-diphosphate kinase: ndk (CCAX7_58750).
3. UTP => CTP. ATP + UTP + Ammonia <=> ADP + Orthophosphate + CTP (R00571, EC 6.3.4.2). Catalysed by CTP synthase: pyrG (CCAX7_11350). Alternatively: ATP + UTP + L-Glutamine + H2O <=> ADP + Orthophosphate + CTP + L-Glutamate (R00573, EC 6.3.4.2). Catalysed by CTP synthase: pyrG.
4. CTP <=> CDP. ATP + CDP <=> ADP + CTP (R00570, EC 2.7.4.6). Catalysed by nucleoside-diphosphate kinase: ndk.

## NAD biosynthesis, aspartate => quinolinate => NAD (module M00115, complete in this genome)
1. L-Aspartate => Iminoaspartate. L-Aspartate + Oxygen <=> Iminoaspartate + Hydrogen peroxide (R00481, EC 1.4.3.16). Catalysed by L-aspartate oxidase: nadB (CCAX7_008740).
2. Iminoaspartate => Quinolinate. Quinolinate + 2 H2O + Orthophosphate <=> Iminoaspartate + Glycerone phosphate (R04292, EC 2.5.1.72). Catalysed by quinolinate synthase: nadA (CCAX7_47900).
3. Quinolinate => Nicotinate D-ribonucleotide. Nicotinate D-ribonucleotide + Diphosphate + CO2 <=> Quinolinate + 5-Phospho-alpha-D-ribose 1-diphosphate (R03348, EC 2.4.2.19). Catalysed by nicotinate-nucleotide pyrophosphorylase (carboxylating): nadC (CCAX7_41960).
4. Nicotinate D-ribonucleotide => Deamino-NAD+. ATP + Nicotinate D-ribonucleotide <=> Diphosphate + Deamino-NAD+ (R03005, EC 2.7.7.18). Catalysed by nicotinate-nucleotide adenylyltransferase: nadD (CCAX7_37890).
5. Deamino-NAD+ => NAD+. ATP + Deamino-NAD+ + L-Glutamine + H2O <=> AMP + Diphosphate + NAD+ + L-Glutamate (R00257, EC 6.3.5.1). Catalysed by NAD+ synthase (glutamine-hydrolysing): nadE (CCAX7_62570).

## Coenzyme A biosynthesis, pantothenate => CoA (module M00120, complete in this genome)
1. Pantothenate => D-4'-Phosphopantothenate. ATP + Pantothenate <=> ADP + D-4'-Phosphopantothenate (R03018, EC 2.7.1.33). Catalysed by type I pantothenate kinase: coaA (CCAX7_64460); type III pantothenate kinase: coaX (CCAX7_47750).
2. D-4'-Phosphopantothenate => (R)-4'-Phosphopantothenoyl-L-cysteine. CTP + D-4'-Phosphopantothenate + L-Cysteine <=> CMP + Diphosphate + (R)-4'-Phosphopantothenoyl-L-cysteine (R04231, EC 6.3.2.5). Catalysed by phosphopantothenoylcysteine decarboxylase / phosphopantothenate---cysteine ligase: coaBC (CCAX7_40050).
3. (R)-4'-Phosphopantothenoyl-L-cysteine => Pantetheine 4'-phosphate. (R)-4'-Phosphopantothenoyl-L-cysteine <=> Pantetheine 4'-phosphate + CO2 (R03269, EC 4.1.1.36). Catalysed by phosphopantothenoylcysteine decarboxylase / phosphopantothenate---cysteine ligase: coaBC.
4. Pantetheine 4'-phosphate => Dephospho-CoA. ATP + Pantetheine 4'-phosphate <=> Diphosphate + Dephospho-CoA (R03035, EC 2.7.7.3). Catalysed by pantetheine-phosphate adenylyltransferase: coaD (CCAX7_42840).
5. Dephospho-CoA => CoA. ATP + Dephospho-CoA <=> ADP + CoA (R00130, EC 2.7.1.24). Catalysed by dephospho-CoA kinase: coaE (CCAX7_50850).

## Biotin biosynthesis, pimeloyl-ACP/CoA => biotin (module M00123, complete in this genome)
1. Pimeloyl-[acyl-carrier protein] => 8-Amino-7-oxononanoate. Pimeloyl-[acyl-carrier protein] + L-Alanine <=> 8-Amino-7-oxononanoate + Acyl-carrier protein + CO2 (R10124, EC 2.3.1.47). Catalysed by 8-amino-7-oxononanoate synthase: bioF (CCAX7_15780).
2. New starting compound: Pimeloyl-CoA => 8-Amino-7-oxononanoate. Pimeloyl-CoA + L-Alanine <=> 8-Amino-7-oxononanoate + CoA + CO2 (R03210, EC 2.3.1.47). Catalysed by 8-amino-7-oxononanoate synthase: bioF.
3. 8-Amino-7-oxononanoate => 7,8-Diaminononanoate. S-Adenosyl-L-methionine + 8-Amino-7-oxononanoate <=> S-Adenosyl-4-methylthio-2-oxobutanoate + 7,8-Diaminononanoate (R03231, EC 2.6.1.62). Catalysed by adenosylmethionine---8-amino-7-oxononanoate aminotransferase: bioA (CCAX7_15790).
4. 7,8-Diaminononanoate => Dethiobiotin. ATP + 7,8-Diaminononanoate + CO2 <=> ADP + Orthophosphate + Dethiobiotin (R03182, EC 6.3.3.3). Catalysed by dethiobiotin synthetase: bioD (CCAX7_15770).
5. Dethiobiotin => Biotin. Dethiobiotin + Sulfur donor + 2 S-Adenosyl-L-methionine + 2 e- + 2 H+ <=> Biotin + 2 L-Methionine + 2 5'-Deoxyadenosine (R01078, EC 2.8.1.6). Catalysed by biotin synthase: bioB (CCAX7_16430).

## Adenine ribonucleotide biosynthesis, IMP => ADP,ATP (module M00049, complete in this genome)
1. IMP => N6-(1,2-Dicarboxyethyl)-AMP. GTP + IMP + L-Aspartate <=> GDP + Orthophosphate + N6-(1,2-Dicarboxyethyl)-AMP (R01135, EC 6.3.4.4). Catalysed by adenylosuccinate synthase: purA (CCAX7_49850).
2. N6-(1,2-Dicarboxyethyl)-AMP => AMP. N6-(1,2-Dicarboxyethyl)-AMP <=> Fumarate + AMP (R01083, EC 4.3.2.2). Catalysed by adenylosuccinate lyase: purB (CCAX7_28550).
3. AMP => ADP. ATP + AMP <=> 2 ADP (R00127, EC 2.7.4.3). Catalysed by adenylate kinase: adk_1 (CCAX7_33820).
4. ADP => ATP. ATP + NDP <=> ADP + Nucleoside triphosphate (R00331, EC 2.7.4.6). Catalysed by nucleoside-diphosphate kinase: ndk.

## Lipoic acid biosynthesis, plants and bacteria, octanoyl-ACP => dihydrolipoyl-E2/H (module M00881, complete in this genome)
1. Octanoyl-[acp] => [Lipoyl-carrier protein E2]-N6-octanoyl-L-lysine. Octanoyl-[acp] + Lipoyl-carrier protein E2 <=> [Lipoyl-carrier protein E2]-N6-octanoyl-L-lysine + Acyl-carrier protein (R12427, EC 2.3.1.181). Catalysed by lipoyl(octanoyl) transferase: lipB (CCAX7_38440).
2. [Lipoyl-carrier protein E2]-N6-octanoyl-L-lysine => Enzyme N6-(dihydrolipoyl)lysine. [Lipoyl-carrier protein E2]-N6-octanoyl-L-lysine + [Fe-S] cluster scaffold protein carrying a [4Fe-4S]2+ cluster + 2 S-Adenosyl-L-methionine + 2 Reduced [2Fe-2S] ferredoxin + 8 H+ <=> Enzyme N6-(dihydrolipoyl)lysine + [Fe-S] cluster scaffold protein + 2 Hydrogen sulfide + 4 Fe2+ + 2 L-Methionine + 2 5'-Deoxyadenosine + 2 Oxidized [2Fe-2S] ferredoxin (R12423, EC 2.8.1.8). Catalysed by lipoyl synthase: lipA (CCAX7_51170).
3. From the substrate of step 1: Octanoyl-[acp] => [Glycine cleavage system H]-N6-octanoyl-L-lysine. Octanoyl-[acp] + Glycine cleavage system H <=> [Glycine cleavage system H]-N6-octanoyl-L-lysine + Acyl-carrier protein (R12428, EC 2.3.1.181). Catalysed by lipoyl(octanoyl) transferase: lipB.
4. [Glycine cleavage system H]-N6-octanoyl-L-lysine => Dihydrolipoylprotein. [Glycine cleavage system H]-N6-octanoyl-L-lysine + [Fe-S] cluster scaffold protein carrying a [4Fe-4S]2+ cluster + 2 S-Adenosyl-L-methionine + 2 Reduced [2Fe-2S] ferredoxin + 8 H+ <=> Dihydrolipoylprotein + [Fe-S] cluster scaffold protein + 2 Hydrogen sulfide + 4 Fe2+ + 2 L-Methionine + 2 5'-Deoxyadenosine + 2 Oxidized [2Fe-2S] ferredoxin (R12424, EC 2.8.1.8). Catalysed by lipoyl synthase: lipA.

## Pimeloyl-ACP biosynthesis, BioC-BioH pathway, malonyl-ACP => pimeloyl-ACP (module M00572, partly present)
1. Malonyl-[acyl-carrier protein] => Malonyl-[acp] methyl ester. Reaction R09543. No gene is listed for this step.
2. Malonyl-[acp] methyl ester => 3-Ketoglutaryl-[acp] methyl ester. Malonyl-[acp] methyl ester + Malonyl-[acyl-carrier protein] <=> 3-Ketoglutaryl-[acp] methyl ester + CO2 + Acyl-carrier protein (R10115, EC 2.3.1.179). Catalysed by 3-oxoacyl-[acyl-carrier-protein] synthase II: CCAX7_42930, CCAX7_52290.
3. 3-Ketoglutaryl-[acp] methyl ester => 3-Hydroxyglutaryl-[acp] methyl ester. 3-Ketoglutaryl-[acp] methyl ester + NADPH + H+ <=> 3-Hydroxyglutaryl-[acp] methyl ester + NADP+ (R10116, EC 1.1.1.100). Catalysed by 3-oxoacyl-[acyl-carrier protein] reductase: CCAX7_001610, CCAX7_004440, fabG_1 (CCAX7_007030), CCAX7_10020, CCAX7_12130, fabG_3 (CCAX7_28080), CCAX7_31450, fabG_4 (CCAX7_42910), CCAX7_47220, CCAX7_47990, CCAX7_52250.
4. 3-Hydroxyglutaryl-[acp] methyl ester => Enoylglutaryl-[acp] methyl ester. 3-Hydroxyglutaryl-[acp] methyl ester <=> Enoylglutaryl-[acp] methyl ester + H2O (R10117, EC 4.2.1.59). Catalysed by 3-hydroxyacyl-[acyl-carrier-protein] dehydratase: fabZ (CCAX7_51080).
5. Enoylglutaryl-[acp] methyl ester => Glutaryl-[acp] methyl ester. Enoylglutaryl-[acp] methyl ester + NADPH + H+ <=> Glutaryl-[acp] methyl ester + NADP+ (R10118, EC 1.3.1.10). Catalysed by enoyl-[acyl-carrier protein] reductase I: fabI (CCAX7_43540).
6. Glutaryl-[acp] methyl ester => 3-Ketopimeloyl-[acp] methyl ester. Glutaryl-[acp] methyl ester + Malonyl-[acyl-carrier protein] <=> 3-Ketopimeloyl-[acp] methyl ester + CO2 + Acyl-carrier protein (R10119, EC 2.3.1.179). Catalysed by 3-oxoacyl-[acyl-carrier-protein] synthase II: CCAX7_42930, CCAX7_52290.
7. 3-Ketopimeloyl-[acp] methyl ester => 3-Hydroxypimeloyl-[acp] methyl ester. 3-Ketopimeloyl-[acp] methyl ester + NADPH + H+ <=> 3-Hydroxypimeloyl-[acp] methyl ester + NADP+ (R10120, EC 1.1.1.100). Catalysed by 3-oxoacyl-[acyl-carrier protein] reductase: CCAX7_001610, CCAX7_004440, fabG_1, CCAX7_10020, CCAX7_12130, fabG_3, CCAX7_31450, fabG_4, CCAX7_47220, CCAX7_47990, CCAX7_52250.
8. 3-Hydroxypimeloyl-[acp] methyl ester => Enoylpimeloyl-[acp] methyl ester. 3-Hydroxypimeloyl-[acp] methyl ester <=> Enoylpimeloyl-[acp] methyl ester + H2O (R10121, EC 4.2.1.59). Catalysed by 3-hydroxyacyl-[acyl-carrier-protein] dehydratase: fabZ.
9. Enoylpimeloyl-[acp] methyl ester => Pimeloyl-[acyl-carrier protein] methyl ester. Enoylpimeloyl-[acp] methyl ester + NADPH + H+ <=> Pimeloyl-[acyl-carrier protein] methyl ester + NADP+ (R10122, EC 1.3.1.10). Catalysed by enoyl-[acyl-carrier protein] reductase I: fabI.
10. Pimeloyl-[acyl-carrier protein] methyl ester => Pimeloyl-[acyl-carrier protein]. Reaction R09725. No gene is listed for this step.

## Heme biosynthesis, plants and bacteria, glutamate => heme (module M00121, partly present)
1. L-Glutamate => L-Glutamyl-tRNA(Glu). tRNA(Glu) + L-Glutamate + ATP <=> L-Glutamyl-tRNA(Glu) + Diphosphate + AMP (R05578, EC 6.1.1.17). Catalysed by glutamyl-tRNA synthetase: gltX (CCAX7_38830).
2. L-Glutamyl-tRNA(Glu) => (S)-4-Amino-5-oxopentanoate. L-Glutamyl-tRNA(Glu) + NADPH + H+ <=> (S)-4-Amino-5-oxopentanoate + tRNA(Glu) + NADP+ (R04109, EC 1.2.1.70). Catalysed by glutamyl-tRNA reductase: hemA (CCAX7_13010).
3. (S)-4-Amino-5-oxopentanoate => 5-Aminolevulinate. 5-Aminolevulinate <=> (S)-4-Amino-5-oxopentanoate (R02272, EC 5.4.3.8). Catalysed by glutamate-1-semialdehyde 2,1-aminomutase: hemL2 (CCAX7_52260).
4. 5-Aminolevulinate => Porphobilinogen. 2 5-Aminolevulinate <=> Porphobilinogen + 2 H2O (R00036, EC 4.2.1.24). Catalysed by porphobilinogen synthase: CCAX7_38150.
5. Porphobilinogen => Hydroxymethylbilane. 4 Porphobilinogen + H2O <=> Hydroxymethylbilane + 4 Ammonia (R00084, EC 2.5.1.61). Catalysed by hydroxymethylbilane synthase: hemC (CCAX7_008750).
6. Hydroxymethylbilane => Uroporphyrinogen III. Hydroxymethylbilane <=> Uroporphyrinogen III + H2O (R03165, EC 4.2.1.75). Catalysed by uroporphyrinogen III methyltransferase / synthase: CCAX7_22650.
7. Uroporphyrinogen III => Coproporphyrinogen III. Reaction R03197. No gene is listed for this step.
8. Coproporphyrinogen III => Protoporphyrinogen IX. Coproporphyrinogen III + 2 S-Adenosyl-L-methionine <=> Protoporphyrinogen IX + 2 CO2 + 2 L-Methionine + 2 5'-Deoxyadenosine (R06895, EC 1.3.98.3). Catalysed by oxygen-independent coproporphyrinogen III oxidase: CCAX7_33290.
9. Protoporphyrinogen IX => Protoporphyrin. Reaction R03222 or R09489 or R12605. No gene is listed for this step.
10. Protoporphyrin => Heme. Reaction R00310. No gene is listed for this step.

## Riboflavin biosynthesis, plants and bacteria, GTP => riboflavin/FMN/FAD (module M00125, partly present)
1. GTP => 2,5-Diamino-6-(5-phospho-D-ribosylamino)pyrimidin-4(3H)-one. GTP + 4 H2O <=> Formate + 2,5-Diamino-6-(5-phospho-D-ribosylamino)pyrimidin-4(3H)-one + 2 Orthophosphate (R00425, EC 3.5.4.25). Catalysed by 3,4-dihydroxy 2-butanone 4-phosphate synthase / GTP cyclohydrolase II: ribBA (CCAX7_33150).
2. 2,5-Diamino-6-(5-phospho-D-ribosylamino)pyrimidin-4(3H)-one => 5-Amino-6-(5'-phosphoribosylamino)uracil. 2,5-Diamino-6-(5-phospho-D-ribosylamino)pyrimidin-4(3H)-one + H2O <=> 5-Amino-6-(5'-phosphoribosylamino)uracil + Ammonia (R03459, EC 3.5.4.26). Catalysed by diaminohydroxyphosphoribosylaminopyrimidine deaminase / 5-amino-6-(5-phosphoribosylamino)uracil reductase: CCAX7_33130.
3. 5-Amino-6-(5'-phosphoribosylamino)uracil => 5-Amino-6-(5'-phospho-D-ribitylamino)uracil. 5-Amino-6-(5'-phospho-D-ribitylamino)uracil + NADP+ <=> 5-Amino-6-(5'-phosphoribosylamino)uracil + NADPH + H+ (R03458, EC 1.1.1.193). Catalysed by diaminohydroxyphosphoribosylaminopyrimidine deaminase / 5-amino-6-(5-phosphoribosylamino)uracil reductase: CCAX7_33130.
4. 5-Amino-6-(5'-phospho-D-ribitylamino)uracil => 5-Amino-6-(1-D-ribitylamino)uracil. Reaction R07280. No gene is listed for this step.
5. New starting compound: D-Ribulose 5-phosphate => L-3,4-Dihydroxybutan-2-one 4-phosphate. D-Ribulose 5-phosphate <=> L-3,4-Dihydroxybutan-2-one 4-phosphate + Formate (R07281, EC 4.1.99.12). Catalysed by 3,4-dihydroxy 2-butanone 4-phosphate synthase / GTP cyclohydrolase II: ribBA.
6. 5-Amino-6-(1-D-ribitylamino)uracil + L-3,4-Dihydroxybutan-2-one 4-phosphate => 6,7-Dimethyl-8-(D-ribityl)lumazine. 5-Amino-6-(1-D-ribitylamino)uracil + L-3,4-Dihydroxybutan-2-one 4-phosphate <=> 6,7-Dimethyl-8-(D-ribityl)lumazine + 2 H2O + Orthophosphate (R04457, EC 2.5.1.78). Catalysed by 6,7-dimethyl-8-ribityllumazine synthase: CCAX7_33160.
7. 6,7-Dimethyl-8-(D-ribityl)lumazine => Riboflavin. 2 6,7-Dimethyl-8-(D-ribityl)lumazine <=> Riboflavin + 5-Amino-6-(1-D-ribitylamino)uracil (R00066, EC 2.5.1.9). Catalysed by riboflavin synthase: CCAX7_33140.
8. Riboflavin => FMN. Reaction R00549. No gene is listed for this step.
9. FMN => FAD. Reaction R00161. No gene is listed for this step.

## De novo pyrimidine biosynthesis, glutamine (+ PRPP) => UMP (module M00051, partly present)
1. L-Glutamine => Carbamoyl phosphate. 2 ATP + L-Glutamine + HCO3- + H2O <=> 2 ADP + Orthophosphate + L-Glutamate + Carbamoyl phosphate (R00575, EC 6.3.5.5). Catalysed by carbamoyl-phosphate synthase large subunit: CCAX7_49360; carbamoyl-phosphate synthase small subunit: carA (CCAX7_49390).
2. Carbamoyl phosphate => N-Carbamoyl-L-aspartate. Carbamoyl phosphate + L-Aspartate <=> Orthophosphate + N-Carbamoyl-L-aspartate (R01397, EC 2.1.3.2). Catalysed by aspartate carbamoyltransferase catalytic subunit: pyrB (CCAX7_49420).
3. N-Carbamoyl-L-aspartate => (S)-Dihydroorotate. (S)-Dihydroorotate + H2O <=> N-Carbamoyl-L-aspartate (R01993, EC 3.5.2.3). Catalysed by dihydroorotase: pyrC (CCAX7_49400).
4. (S)-Dihydroorotate => Orotate. (S)-Dihydroorotate + NAD+ <=> Orotate + H+ + NADH (R01869, EC 1.3.1.14). Catalysed by dihydroorotate dehydrogenase electron transfer subunit: pyrK (CCAX7_39180); dihydroorotate dehydrogenase (NAD+) catalytic subunit: pyrD (CCAX7_39190).
5. Orotate + 5-Phospho-alpha-D-ribose 1-diphosphate => Orotidine 5'-phosphate. Orotidine 5'-phosphate + Diphosphate <=> Orotate + 5-Phospho-alpha-D-ribose 1-diphosphate (R01870, EC 2.4.2.10). Catalysed by orotate phosphoribosyltransferase: CCAX7_27670.
6. Orotidine 5'-phosphate => UMP. Orotidine 5'-phosphate <=> UMP + CO2 (R00965, EC 4.1.1.23). Catalysed by orotidine-5'-phosphate decarboxylase: pyrF (CCAX7_34860).

## Pantothenate biosynthesis, valine/L-aspartate => pantothenate (module M00119, partly present)
1. L-Valine <=> 3-Methyl-2-oxobutanoic acid. L-Valine + 2-Oxoglutarate <=> 3-Methyl-2-oxobutanoic acid + L-Glutamate (R01214, EC 2.6.1.42). Catalysed by branched-chain amino acid aminotransferase: CCAX7_34210.
2. 3-Methyl-2-oxobutanoic acid => 2-Dehydropantoate. 5,10-Methylenetetrahydrofolate + 3-Methyl-2-oxobutanoic acid + H2O <=> Tetrahydrofolate + 2-Dehydropantoate (R01226, EC 2.1.2.11). Catalysed by 3-methyl-2-oxobutanoate hydroxymethyltransferase: panB (CCAX7_12840).
3. 2-Dehydropantoate => (R)-Pantoate. Reaction R02472. No gene is listed for this step.
4. New starting compound: L-Aspartate => beta-Alanine. L-Aspartate <=> beta-Alanine + CO2 (R00489, EC 4.1.1.11). Catalysed by aspartate 1-decarboxylase: panD (CCAX7_43470).
5. (R)-Pantoate + beta-Alanine => Pantothenate. ATP + (R)-Pantoate + beta-Alanine <=> AMP + Diphosphate + Pantothenate (R02473, EC 6.3.2.1). Catalysed by pantoate--beta-alanine ligase: panC (CCAX7_12880).

## Molybdenum cofactor biosynthesis, GTP => molybdenum cofactor (module M00880, partly present)
1. GTP => (8S)-3',8-Cyclo-7,8-dihydroguanosine 5'-triphosphate. GTP + S-Adenosyl-L-methionine + Reduced acceptor <=> (8S)-3',8-Cyclo-7,8-dihydroguanosine 5'-triphosphate + 5'-Deoxyadenosine + L-Methionine + Acceptor (R09394, EC 4.1.99.22). Catalysed by GTP 3',8-cyclase: moaA (CCAX7_42730).
2. (8S)-3',8-Cyclo-7,8-dihydroguanosine 5'-triphosphate => Precursor Z. (8S)-3',8-Cyclo-7,8-dihydroguanosine 5'-triphosphate + H2O <=> Precursor Z + Diphosphate (R11372, EC 4.6.1.17). Catalysed by cyclic pyranopterin monophosphate synthase: moaC (CCAX7_42720).
3. Precursor Z => Molybdopterin. Precursor Z + 2 Thiocarboxy-[sulfur-carrier protein] <=> Molybdopterin + 2 Sulfur-carrier protein (R09395, EC 2.8.1.12). Catalysed by molybdopterin synthase catalytic subunit: CCAX7_29310.
4. Molybdopterin => Adenylated molybdopterin. Reaction R09726. No gene is listed for this step.
5. Adenylated molybdopterin => Molybdoenzyme molybdenum cofactor. Adenylated molybdopterin + Molybdate <=> Molybdoenzyme molybdenum cofactor + AMP + H2O (R09735, EC 2.10.1.1). Catalysed by molybdopterin molybdotransferase: moeA (CCAX7_42700).

## Menaquinone biosynthesis, modified futalosine pathway (module M00931, partly present)
1. Chorismate => 3-[(1-Carboxyvinyl)oxy]benzoate. Chorismate <=> 3-[(1-Carboxyvinyl)oxy]benzoate + H2O (R10666, EC 4.2.1.151). Catalysed by chorismate dehydratase: mqnA (CCAX7_42040).
2. 3-[(1-Carboxyvinyl)oxy]benzoate => 6-Amino-6-deoxyfutalosine. S-Adenosyl-L-methionine + 3-[(1-Carboxyvinyl)oxy]benzoate + H2O <=> 6-Amino-6-deoxyfutalosine + L-Methionine + HCO3- (R10667, EC 2.5.1.120). Catalysed by aminodeoxyfutalosine synthase: mqnE (CCAX7_39870).
3. 6-Amino-6-deoxyfutalosine => Dehypoxanthine futalosine. Reaction R10668. No gene is listed for this step.
4. Dehypoxanthine futalosine => Cyclic dehypoxanthine futalosine. Dehypoxanthine futalosine + S-Adenosyl-L-methionine <=> Cyclic dehypoxanthine futalosine + 5'-Deoxyadenosine + L-Methionine (R08588, EC 1.21.98.1). Catalysed by cyclic dehypoxanthinyl futalosine synthase: mqnC (CCAX7_39880).
5. Cyclic dehypoxanthine futalosine => 1,4-Dihydroxy-6-naphthoate. Cyclic dehypoxanthine futalosine <=> 1,4-Dihydroxy-6-naphthoate + Glycerone (R08589, EC 4.1.99.29). Catalysed by 5,8-dihydroxy-2-naphthoate synthase: mqnD (CCAX7_40330).

## C1-unit interconversion, prokaryotes (module M00140, partly present)
1. Tetrahydrofolate => 5,10-Methylenetetrahydrofolate. 5,10-Methylenetetrahydrofolate + Glycine + H2O <=> Tetrahydrofolate + L-Serine (R00945, EC 2.1.2.1). Catalysed by glycine hydroxymethyltransferase: glyA (CCAX7_14060).
2. 5,10-Methylenetetrahydrofolate <=> 5,10-Methenyltetrahydrofolate. 5,10-Methylenetetrahydrofolate + NADP+ <=> 5,10-Methenyltetrahydrofolate + NADPH (R01220, EC 1.5.1.5). Catalysed by methylenetetrahydrofolate dehydrogenase (NADP+) / methenyltetrahydrofolate cyclohydrolase: folD (CCAX7_27250).
3. 5,10-Methenyltetrahydrofolate <=> 10-Formyltetrahydrofolate. 5,10-Methenyltetrahydrofolate + H2O <=> 10-Formyltetrahydrofolate + H+ (R01655, EC 3.5.4.9). Catalysed by methylenetetrahydrofolate dehydrogenase (NADP+) / methenyltetrahydrofolate cyclohydrolase: folD.
4. 10-Formyltetrahydrofolate => Tetrahydrofolate. Reaction R00943. No gene is listed for this step.

## Further reactions
* Uroporphyrinogen III => Precorrin 2. 2 S-Adenosyl-L-methionine + Uroporphyrinogen III <=> 2 S-Adenosyl-L-homocysteine + Precorrin 2 (R03194, EC 2.1.1.107). Catalysed by uroporphyrinogen III methyltransferase / synthase: CCAX7_22650.
* 1-Deoxy-D-xylulose 5-phosphate + Iminoglycine + Thiocarboxy-[sulfur-carrier protein] => 2-[(2R,5Z)-2-Carboxy-4-methylthiazol-5(2H)-ylidene]ethyl phosphate. 1-Deoxy-D-xylulose 5-phosphate + Iminoglycine + Thiocarboxy-[sulfur-carrier protein] <=> 2-[(2R,5Z)-2-Carboxy-4-methylthiazol-5(2H)-ylidene]ethyl phosphate + Sulfur-carrier protein + 2 H2O (R10247, EC 2.8.1.10). Catalysed by thiazole synthase: thiG (CCAX7_39260).
* Aminoimidazole ribotide => 4-Amino-2-methyl-5-(phosphooxymethyl)pyrimidine. Aminoimidazole ribotide + S-Adenosyl-L-methionine <=> 4-Amino-2-methyl-5-(phosphooxymethyl)pyrimidine + 5'-Deoxyadenosine + L-Methionine + Formate + CO (R03472, EC 4.1.99.17). Catalysed by phosphomethylpyrimidine synthase: thiC (CCAX7_39270).
* Thiamin monophosphate => Thiamin diphosphate. ATP + Thiamin monophosphate <=> ADP + Thiamin diphosphate (R00617, EC 2.7.4.16). Catalysed by thiamine-monophosphate kinase: thiL (CCAX7_31060).
* Demethylmenaquinol => Menaquinol. Demethylmenaquinol + S-Adenosyl-L-methionine <=> Menaquinol + S-Adenosyl-L-homocysteine (R09736, EC 2.1.1.163). Catalysed by demethylmenaquinone methyltransferase / 2-methoxy-6-polyprenyl-1,4-benzoquinol methylase: menG (CCAX7_29370).
* 4-Hydroxybenzoate + all-trans-Polyprenyl diphosphate => 4-Hydroxy-3-polyprenylbenzoate. all-trans-Polyprenyl diphosphate + 4-Hydroxybenzoate <=> 4-Hydroxy-3-polyprenylbenzoate + Diphosphate (R05000, EC 2.5.1.39). Catalysed by 4-hydroxybenzoate polyprenyltransferase: CCAX7_42060.
* 4-Hydroxy-3-polyprenylbenzoate => 2-Polyprenylphenol. 2-Polyprenylphenol + CO2 <=> 4-Hydroxy-3-polyprenylbenzoate (R04985, EC 4.1.1.98). Catalysed by 4-hydroxy-3-polyprenylbenzoate decarboxylase: CCAX7_45270; flavin prenyltransferase: ubiX (CCAX7_45290).
* 2-Methoxy-6-all-trans-polyprenyl-1,4-benzoquinol => 5-Methoxy-2-methyl-3-(all-trans-polyprenyl)benzene-1,4-diol. S-Adenosyl-L-methionine + 2-Methoxy-6-all-trans-polyprenyl-1,4-benzoquinol <=> S-Adenosyl-L-homocysteine + 5-Methoxy-2-methyl-3-(all-trans-polyprenyl)benzene-1,4-diol (R09737, EC 2.1.1.201). Catalysed by demethylmenaquinone methyltransferase / 2-methoxy-6-polyprenyl-1,4-benzoquinol methylase: menG.
* Cob(II)yrinate a,c diamide => Adenosyl cobyrinate a,c diamide. 2 ATP + 2 Cob(II)yrinate a,c diamide + [Reduced NADPH---hemoprotein reductase] <=> 2 Triphosphate + 2 Adenosyl cobyrinate a,c diamide + [Oxidized NADPH---hemoprotein reductase] (R12184, EC 2.5.1.17). Catalysed by cob(I)alamin adenosyltransferase: CCAX7_44150.
* Adenosyl cobinamide => Adenosyl cobinamide phosphate. Adenosyl cobinamide + ATP <=> Adenosyl cobinamide phosphate + ADP (R05221, EC 2.7.1.156). Catalysed by adenosylcobinamide kinase / adenosylcobinamide-phosphate guanylyltransferase: CCAX7_37610.
* Adenosyl cobinamide => Adenosyl cobinamide phosphate. Adenosyl cobinamide + GTP <=> Adenosyl cobinamide phosphate + GDP (R06558, EC 2.7.1.156). Catalysed by adenosylcobinamide kinase / adenosylcobinamide-phosphate guanylyltransferase: CCAX7_37610.
* Adenosyl cobinamide phosphate => Adenosine-GDP-cobinamide. Adenosyl cobinamide phosphate + GTP <=> Adenosine-GDP-cobinamide + Diphosphate (R05222, EC 2.7.7.62). Catalysed by adenosylcobinamide kinase / adenosylcobinamide-phosphate guanylyltransferase: CCAX7_37610.
* Dimethylbenzimidazole => N1-(5-Phospho-alpha-D-ribosyl)-5,6-dimethylbenzimidazole. Nicotinate D-ribonucleotide + Dimethylbenzimidazole <=> Nicotinate + N1-(5-Phospho-alpha-D-ribosyl)-5,6-dimethylbenzimidazole + H+ (R04148, EC 2.4.2.21). Catalysed by nicotinate-nucleotide--dimethylbenzimidazole phosphoribosyltransferase: cobT (CCAX7_37590).
* 6-(Hydroxymethyl)-7,8-dihydropterin => Dihydropteroate. 6-(Hydroxymethyl)-7,8-dihydropterin + 4-Aminobenzoate <=> Dihydropteroate + H2O (R03066, EC 2.5.1.15). Catalysed by dihydropteroate synthase: folP (CCAX7_000960).
* 6-Hydroxymethyl-7,8-dihydropterin diphosphate => Dihydropteroate. 6-Hydroxymethyl-7,8-dihydropterin diphosphate + 4-Aminobenzoate <=> Diphosphate + Dihydropteroate (R03067, EC 2.5.1.15). Catalysed by dihydropteroate synthase: folP.
* Dihydropteroate => Dihydrofolate. ATP + Dihydropteroate + L-Glutamate <=> ADP + Orthophosphate + Dihydrofolate (R02237, EC 6.3.2.12, 6.3.2.17). Catalysed by dihydrofolate synthase / folylpolyglutamate synthase: CCAX7_22360.
* UDP-glucose => UDP-glucuronate. UDP-glucose + H2O + 2 NAD+ <=> UDP-glucuronate + 2 NADH + 2 H+ (R00286, EC 1.1.1.22). Catalysed by UDPglucose 6-dehydrogenase: CCAX7_18820.
* 2-Oxo-3-hydroxy-4-phosphobutanoate <=> O-Phospho-4-hydroxy-L-threonine. O-Phospho-4-hydroxy-L-threonine + 2-Oxoglutarate <=> 2-Oxo-3-hydroxy-4-phosphobutanoate + L-Glutamate (R05085, EC 2.6.1.52). Catalysed by phosphoserine aminotransferase: serC (CCAX7_15680).
* Thiamin monophosphate => Thiamine. Thiamin monophosphate + H2O <=> Thiamine + Orthophosphate (R02135, EC 3.1.3.1). Catalysed by alkaline phosphatase: CCAX7_27540.
* 8-Amino-7-(carboxyamino)nonanoate => Dethiobiotin. 8-Amino-7-(carboxyamino)nonanoate + ATP <=> Dethiobiotin + ADP + Orthophosphate (R12934, EC 6.3.3.3). Catalysed by dethiobiotin synthetase: bioD.
* D-Ribose 5-phosphate + D-Glyceraldehyde 3-phosphate + L-Glutamine => Pyridoxal phosphate. D-Ribose 5-phosphate + D-Glyceraldehyde 3-phosphate + L-Glutamine <=> Pyridoxal phosphate + L-Glutamate + 3 H2O + Orthophosphate (R10089, EC 4.3.3.6). Catalysed by pyridoxal 5'-phosphate synthase pdxS subunit: pdxS (CCAX7_38660); pyridoxal 5'-phosphate synthase pdxT subunit: pdxT (CCAX7_40150).
* 7,8-Dihydroneopterin 3'-triphosphate => 7,8-Dihydroneopterin. 7,8-Dihydroneopterin 3'-triphosphate + 3 H2O <=> 7,8-Dihydroneopterin + 3 Orthophosphate (R04620, EC 3.1.3.1). Catalysed by alkaline phosphatase: CCAX7_27540.
* Chorismate => 4-Amino-4-deoxychorismate. Chorismate + L-Glutamine <=> 4-Amino-4-deoxychorismate + L-Glutamate (R01716, EC 2.6.1.85). Catalysed by para-aminobenzoate synthetase / 4-amino-4-deoxychorismate lyase: CCAX7_006280.
* 4-Amino-4-deoxychorismate => 4-Aminobenzoate. 4-Amino-4-deoxychorismate <=> 4-Aminobenzoate + Pyruvate (R05553, EC 4.1.3.38). Catalysed by para-aminobenzoate synthetase / 4-amino-4-deoxychorismate lyase: CCAX7_006280.
* Phylloquinone => Phylloquinol. Phylloquinone + NADH + H+ <=> Phylloquinol + NAD+ (R03816, EC 1.6.5.2). Catalysed by NAD(P)H dehydrogenase (quinone): CCAX7_004020; NAD(P)H dehydrogenase (quinone): wrbA (CCAX7_25030), CCAX7_53010; NAD(P)H dehydrogenase (quinone): CCAX7_53670.
* GTP => 7,8-Dihydroneopterin 3'-triphosphate. GTP + H2O <=> 7,8-Dihydroneopterin 3'-triphosphate + Formate (R00424, EC 3.5.4.16). Catalysed by GTP cyclohydrolase IA: folE (CCAX7_52180).
* 7,8-Dihydroneopterin 3'-triphosphate => 6-Pyruvoyltetrahydropterin. 7,8-Dihydroneopterin 3'-triphosphate <=> 6-Pyruvoyltetrahydropterin + Triphosphate (R04286, EC 4.2.3.12). Catalysed by 6-pyruvoyltetrahydropterin/6-carboxytetrahydropterin synthase: queD (CCAX7_43480).
* Menaquinone => Menaquinol. Menaquinone + H+ + NADH <=> Menaquinol + NAD+ (R02964, EC 1.6.5.2). Catalysed by NAD(P)H dehydrogenase (quinone): CCAX7_004020; NAD(P)H dehydrogenase (quinone): wrbA, CCAX7_53010; NAD(P)H dehydrogenase (quinone): CCAX7_53670.
* NAD+ => NADP+. ATP + NAD+ <=> ADP + NADP+ (R00104, EC 2.7.1.23). Catalysed by NAD+ kinase: nadK (CCAX7_47810).
* Tetrahydrofolate <=> THF-L-glutamate. ATP + Tetrahydrofolate + L-Glutamate <=> ADP + Orthophosphate + THF-L-glutamate (R00942, EC 6.3.2.17). Catalysed by dihydrofolate synthase / folylpolyglutamate synthase: CCAX7_22360.
* Enzyme N6-(dihydrolipoyl)lysine <=> Enzyme N6-(lipoyl)lysine. Enzyme N6-(dihydrolipoyl)lysine + NAD+ <=> Enzyme N6-(lipoyl)lysine + NADH + H+ (R07618, EC 1.8.1.4). Catalysed by dihydrolipoyl dehydrogenase: CCAX7_38290.
* L-Methionine => S-Adenosyl-L-methionine. Orthophosphate + Diphosphate + S-Adenosyl-L-methionine <=> ATP + L-Methionine + H2O (R00177, EC 2.5.1.6). Catalysed by S-adenosylmethionine synthetase: metK (CCAX7_007090).
* Nicotinate => Nicotinate D-ribonucleotide. Nicotinate D-ribonucleotide + Diphosphate + ADP + Orthophosphate <=> Nicotinate + 5-Phospho-alpha-D-ribose 1-diphosphate + ATP + H2O + H+ (R01724, EC 6.3.4.21). Catalysed by nicotinate phosphoribosyltransferase: pncB (CCAX7_000880).
* Cob(I)alamin => Cobamide coenzyme. ATP + Cob(I)alamin <=> Triphosphate + Cobamide coenzyme (R01492, EC 2.5.1.17). Catalysed by cob(I)alamin adenosyltransferase: CCAX7_44150.
* L-Cysteine => [Enzyme]-S-sulfanylcysteine. [Enzyme]-cysteine + L-Cysteine <=> [Enzyme]-S-sulfanylcysteine + L-Alanine (R07460, EC 2.8.1.7). Catalysed by cysteine desulfurase: iscS_1 (CCAX7_39610), iscS_2 (CCAX7_43630).
* THF-polyglutamate <=> THF-polyglutamate. ATP + THF-polyglutamate(n) + L-Glutamate <=> ADP + Orthophosphate + THF-polyglutamate(n+1) (R04241, EC 6.3.2.17). Catalysed by dihydrofolate synthase / folylpolyglutamate synthase: CCAX7_22360.

## Other genes on the map
* CCAX7_58460: 2-amino-4-hydroxy-6-hydroxymethyldihydropteridine diphosphokinase [K00950; EC 2.7.6.3]

## Modules complete in this genome
* Adenine ribonucleotide biosynthesis, IMP => ADP,ATP (M00049)
* Pyrimidine ribonucleotide biosynthesis, UMP => UDP/UTP,CDP/CTP (M00052)
* NAD biosynthesis, aspartate => quinolinate => NAD (M00115)
* Coenzyme A biosynthesis, pantothenate => CoA (M00120)
* Biotin biosynthesis, pimeloyl-ACP/CoA => biotin (M00123)
* Lipoic acid biosynthesis, plants and bacteria, octanoyl-ACP => dihydrolipoyl-E2/H (M00881)
* Pyridoxal phosphate biosynthesis, R5P + glyceraldehyde-3P + glutamine => pyridoxal-P (M00916)
